Path2Models BMID000000141535: Propanoate metabolism
Organism: Sulfolobus islandicus (strain M.14.25 / Kamchatka #1)
17 reactions and 43 genes.
The model assigns no subsystems; reactions are grouped by the KEGG pathway of their KEGG reaction, so a group may be only a fragment of its pathway. Arrows are two-way because the pipeline did not curate directions.

1. Acetyl-CoA:acetyl-CoA C-acetyltransferase (MNXR341_i), EC 2.3.1.16, 2.3.1.9
   CoA + acetoacetyl-CoA(4-) ⇌ 2 acetyl-CoA(4-)  (intracellular)
   Genes: M1425_RS00860 or M1425_RS01425 or M1425_RS03335 or M1425_RS03340 or M1425_RS04035 or M1425_RS12195 or M1425_RS13440

2. Acetyl-CoA:carbon-dioxide ligase (ADP-forming) (MNXR358_i), EC 6.4.1.2
   H(+) + malonyl-CoA(5-) + ADP + phosphate ⇌ acetyl-CoA(4-) + ATP + bicarbonate  (intracellular)
   Genes: M1425_RS01255 or M1425_RS01260 or M1425_RS01265

3. Propanoyl-CoA:carbon-dioxide ligase (ADP-forming) (MNXR4384_i), EC 6.4.1.3
   H(+) + (S)-methylmalonyl-CoA(5-) + ADP + phosphate ⇌ ATP + bicarbonate + propionyl-CoA(4-)  (intracellular)
   Genes: M1425_RS01255 or M1425_RS01260 or M1425_RS01265

4. Propionyladenylate:CoA propionyltransferase (MNXR5630_i), EC 6.2.1.1, 6.2.1.17
   H(+) + AMP + propionyl-CoA(4-) ⇌ CoA + propanoyl-AMP(1-)  (intracellular)
   Genes: M1425_RS00160 or M1425_RS03250 or M1425_RS03300 or M1425_RS03350 or M1425_RS03460 or M1425_RS03970 or M1425_RS04210 or acs

5. ATP:propanoate adenylyltransferase (MNXR5887_i), EC 2.8.3.1, 6.2.1.1, 6.2.1.17
   H(+) + ATP + propionate ⇌ diphosphate(3-) + propanoyl-AMP(1-)  (intracellular)
   Genes: M1425_RS00160 or M1425_RS03250 or M1425_RS03300 or M1425_RS03350 or M1425_RS03460 or M1425_RS03970 or M1425_RS04210 or acs

6. 2-oxobutanoate:ferredoxin 2-oxidoreductase (CoA-propanoylating) (MNXR6978_i), EC 1.2.7.1, 1.2.7.2
   2 H(+) + CO(2) + 2 reduced ferredoxin + propionyl-CoA(4-) ⇌ CoA + 2-oxobutanoate + 2 oxidized ferredoxin  (intracellular)
   Genes: M1425_RS01705 or M1425_RS01710 or M1425_RS01715 or M1425_RS01840 or M1425_RS01845 or M1425_RS01850 or M1425_RS01855 or M1425_RS12840 or M1425_RS12845 or M1425_RS12850 or porB

7. 2-Hydroxybutane-1,2,3-tricarboxylate hydro-lyase (MNXR3440_i), EC 4.2.1.79
   (2R,3S)-2-methylcitrate ⇌ (Z)-but-2-ene-1,2,3-tricarboxylate + H2O  (intracellular)
   Genes: M1425_RS13630

8. 3-Hydroxypropionyl-CoA hydro-lyase (MNXR4458_i), EC 4.2.1.116, 4.2.1.17
   H2O + acryloyl-CoA(4-) ⇌ 3-hydroxypropanoyl-CoA(4-)  (intracellular)
   Genes: M1425_RS07370 or MetaCyc_GI7C_1529_MONOMER

9. 3-oxopropanoate:NADP+ oxidoreductase (CoA-malonylating) (MNXR8994_i), EC 1.2.1.-, 1.2.1.18, 1.2.1.75
   H(+) + malonyl-CoA(5-) + NADPH ⇌ CoA + 3-oxopropanoate + NADP(+)  (intracellular)
   Genes: asd

10. beta-alanine:2-oxoglutarate aminotransferase (MNXR32735_i), EC 2.6.1.19, 2.6.1.55
   3-oxopropanoate + L-glutamate ⇌ beta-alanine zwitterion + 2-oxoglutarate  (intracellular)
   Genes: M1425_RS12995 or MetaCyc_GI7C_2233_MONOMER

11. L-Alanine:3-oxopropanoate aminotransferase (MNXR738_i), EC 2.6.1.18
   3-oxopropanoate + L-alanine zwitterion ⇌ beta-alanine zwitterion + pyruvate  (intracellular)
   Genes: M1425_RS12995

12. (2S,3R)-3-hydroxybutane-1,2,3-tricarboxylate pyruvate-lyase (succinate-forming) (MNXR3442_i), EC 4.1.3.30
   pyruvate + succinate(2-) ⇌ (2S,3R)-3-hydroxybutane-1,2,3-tricarboxylate  (intracellular)
   Genes: MetaCyc_GI7C_2826_MONOMER

13. Propane-1,3-diol:NAD+ 1-oxidoreductase (MNXR15038_i), EC 1.1.1.1, 1.1.1.202
   H(+) + NADH(2-) + propanal ⇌ propan-1-ol + NAD(+)  (intracellular)
   Genes: MetaCyc_GI7C_290_MONOMER or MetaCyc_GI7C_1415_MONOMER

14. Succinate:CoA ligase (ADP-forming) (MNXR4958_i), EC 6.2.1.4, 6.2.1.5
   ADP + phosphate + succinyl-CoA(5-) ⇌ CoA + succinate(2-) + ATP  (intracellular)
   Genes: M1425_RS01365 or sucD

15. Succinate:CoA ligase (GDP-forming) (MNXR55927_i), EC 6.2.1.4
   H(+) + CoA + succinate(2-) + GTP ⇌ GDP(2-) + phosphate + succinyl-CoA(5-)  (intracellular)
   Genes: M1425_RS01365 or sucD

16. (R)-Methylmalonyl-CoA CoA-carbonylmutase (MNXR3604_i), EC 5.4.99.2
   succinyl-CoA(5-) ⇌ (R)-methylmalonyl-CoA(5-)  (intracellular)
   Genes: M1425_RS00370 or M1425_RS01070

17. Methylmalonyl-CoA epimerase (MNXR3601_i), EC 5.1.99.1
   (R)-methylmalonyl-CoA(5-) ⇌ (S)-methylmalonyl-CoA(5-)  (intracellular)
   Genes: mce

Genes: M1425_RS01365, sucD, M1425_RS00860, M1425_RS01425, M1425_RS03335, M1425_RS03340, M1425_RS04035, M1425_RS12195, M1425_RS13440, M1425_RS00370, M1425_RS01070, mce, M1425_RS01255, M1425_RS01260, M1425_RS01265, M1425_RS12995, MetaCyc_GI7C_2233_MONOMER, M1425_RS13630, M1425_RS00160, M1425_RS03250, M1425_RS03300, M1425_RS03350, M1425_RS03460, M1425_RS03970, M1425_RS04210, acs, M1425_RS01705, M1425_RS01710, M1425_RS01715, M1425_RS01840, M1425_RS01845, M1425_RS01850, M1425_RS01855, M1425_RS12840, M1425_RS12845, M1425_RS12850, porB, M1425_RS07370, MetaCyc_GI7C_1529_MONOMER, asd, MetaCyc_GI7C_2826_MONOMER, MetaCyc_GI7C_290_MONOMER, MetaCyc_GI7C_1415_MONOMER